HS_578T_Zielinski_2017_core (PhysiCelldFBA/dfba_sbml_models), a genome-scale metabolic model of Homo sapiens: subsystems with one or two reactions
The model file names no subsystems; reactions are grouped by the subsystem or pathway that their identifiers have in BiGG, VMH, KEGG or MetaCyc, so a group may be only a fragment of its pathway.

- ATP + H2O => ADP + H+ + Phosphate in the cytosol. atp demand, no gene assigned.
Subsystem: Exchange/demand reaction

- Acetoacetate + ATP + CoA => Acetoacetyl-CoA + AMP + Diphosphate in the cytosol. Acetoacetyl-CoA:acetate CoA-transferase (EC 6.2.1.16), encoded by AACS.
Subsystem: Propanoate metabolism

- Acetyl-CoA + ATP + Bicarbonate => ADP + H+ + Malonyl-CoA + Phosphate in the cytosol. acetyl-CoA carboxylase (EC 6.4.1.2), encoded by ACACA or ACACA or ACACA or ACACA or ACACA or (ACACA and ACACB) or (ACACA and ACACB) or (ACACA and ACACB) or (ACACA and ACACB) or (ACACA and ACACB).
Subsystem: Membrane Lipid Metabolism

- 5-amino-1-(5-phospho-D-ribosyl)imidazole + CO2 <=> 5-amino-1-(5-phospho-D-ribosyl)imidazole-4-carboxylate + H+ in the cytosol. phosphoribosylaminoimidazole carboxylase (EC 4.1.1.21), encoded by PAICS.
Subsystem: IMP Biosynthesis

- O-Acetylcarnitine + CoA <=> Acetyl-CoA + L-Carnitine in the mitochondrion. carnitine O-aceyltransferase, mitochondrial (EC 2.3.1.7), encoded by CRAT.
Subsystem: Fatty Acid Metabolism

- 7,8-Dihydrofolate + H+ + NADH <=> NAD+ + 5,6,7,8-Tetrahydrofolate in the cytosol. dihydrofolate reductase (EC 1.5.1.3), encoded by DHFR.
Subsystem: Cofactor and Prosthetic Group Biosynthesis

- (S)-Dihydroorotate [cytosol] + Ubiquinone-10 [mitochondrion] => Orotate [cytosol] + Ubiquinol-10 [mitochondrion]. dihydoorotic acid dehydrogenase (quinone10), encoded by DHODH.
Subsystem: Pyrimidine Biosynthesis

- Tetrahydrobiopterin-4a-carbinolamine => 6,7-Dihydrobiopterin + H2O in the cytosol. Tetrahydrobiopterin-4a-carbinolamine dehydratase, encoded by PCBD1 or PCBD1.
- 6,7-Dihydrobiopterin + H+ + NADH => NAD+ + Tetrahydrobiopterin in the cytosol. 6,7-dihydropteridine reductase (EC 1.5.1.34), encoded by QDPR.
Subsystem: Tetrahydrobiopterin

- Electron transfer flavoprotein oxidized + FADH2 => Electron transfer flavoprotein reduced + FAD in the mitochondrion. electron transfer flavoprotein, encoded by (ETFA and ETFB) or (ETFA and ETFB).
- Electron transfer flavoprotein reduced + Ubiquinone-10 => Electron transfer flavoprotein oxidized + Ubiquinol-10 in the mitochondrion. Electron transfer flavoprotein-ubiquinone oxidoreductase, encoded by ETFDH.
Subsystem: Fatty acid oxidation

- ATP + CoA + Hexadecanoate (n-C16:0) => AMP + Palmitoyl-CoA (n-C16:0CoA) + Diphosphate in the cytosol. C160 fatty acid activation, encoded by ACSL5 or ACSL1 or 22305 or 22305 or ACSL3 or ACSL3.
Subsystem: Fatty acid synthesis

- ATP + CoA + Hexadecenoate (n-C16:1) <=> AMP + Hexadecenoyl-CoA (n-C16:1CoA) + Diphosphate in the cytosol. fatty-acid--CoA ligase (hexadecenoate), encoded by ACSL1.
Subsystem: Fatty acid activation

- Formate + NAD+ => CO2 + NADH in the cytosol. formate dehydrogenase (EC 1.2.1.2), encoded by ALDH1L1.
Subsystem: Methane metabolism

- L-Glutamate 5-semialdehyde <=> 1-Pyrroline-5-carboxylate + H+ + H2O in the mitochondrion. L-glutamate 5-semialdehyde dehydratase, reversible, mitochondrial, no gene assigned.
Subsystem: Proline Metabolism

- D-Glucose 1-phosphate + H+ + UTP => Diphosphate + UDPglucose in the cytosol. UTP-glucose-1-phosphate uridylyltransferase, encoded by UGP2 or UGP2 or UGP2.
Subsystem: Galactose metabolism

- CO2 + H2O <=> H+ + Bicarbonate in the cytosol. Carboxylic acid dissociation, encoded by CA3 or CA12 or CA13 or CA4 or CA7 or CA14 or CA7 or CA12 or CA1 or CA9 or CA2.
Subsystem: Nitrogen metabolism

- L-Malate + NADP+ => CO2 + NADPH + Pyruvate in the cytosol. malic enzyme (NADP) (EC 1.1.1.40), encoded by ME1.
- H2O + Diphosphate => H+ + 2 Phosphate in the cytosol. inorganic diphosphatase (EC 3.6.1.1), encoded by PPA1.
Subsystem: Anaplerotic Reactions

- L-Malate + NADP+ => CO2 + NADPH + Pyruvate in the mitochondrion. malic enzyme (NADP), mitochondrial (EC 1.1.1.40), encoded by ME2 or ME3.
- ATP + Bicarbonate + Pyruvate => ADP + H+ + Oxaloacetate + Phosphate in the mitochondrion. pyruvate carboxylase (EC 6.4.1.1), encoded by PC or PC.
Subsystem: Pyruvate metabolism

- H2O + 1D-myo-Inositol 1-phosphate => myo-Inositol + Phosphate in the cytosol. myo-inositol 1-phosphatase (EC 3.1.3.25), encoded by IMPA1 or IMPA2.
Subsystem: Cell Envelope Biosynthesis

- D-Glucose 6-phosphate => 1D-myo-Inositol 1-phosphate in the cytosol. myo-Inositol-1-phosphate synthase (EC 5.5.1.4), encoded by ISYNA1.
Subsystem: Inositol phosphate metabolism

- dUDP + H2O => dUMP + H+ + Phosphate in the cytosol. nucleoside-diphosphatase (dUDP) (EC 3.6.1.23), encoded by DTYMK.
- ATP + GDP <=> ADP + GTP in the mitochondrion. nucleoside-diphosphate kinase (ATP:GDP), mitochondrial (EC 2.7.4.6), encoded by NME4.
Subsystem: Nucleotides

- D-Glucose 1-phosphate <=> D-Glucose 6-phosphate in the cytosol. phosphoglucomutase (EC 5.4.2.2, 5.4.2.5, 5.4.2.8), encoded by PGM1 or PGM2.
Subsystem: Alternate Carbon Metabolism

- O2 + L-Phenylalanine + Tetrahydrobiopterin => Tetrahydrobiopterin-4a-carbinolamine + L-Tyrosine in the cytosol. L-Phenylalanine,tetrahydrobiopterin:oxygen oxidoreductase (4-hydroxylating), encoded by PAH.
Subsystem: Tyr, Phe, Trp Biosynthesis

- Phosphate [cytosol] <=> Phosphate [peroxisome]. Phosphate transporter, peroxisome, no gene assigned.
Subsystem: Transport, Glycosomal

- 5-amino-1-(5-phospho-D-ribosyl)imidazole-4-carboxylate + L-Aspartate + ATP <=> (S)-2-[5-Amino-1-(5-phospho-D-ribosyl)imidazole-4-carboxamido]succinate + ADP + H+ + Phosphate in the cytosol. phosphoribosylaminoimidazolesuccinocarboxamide synthase, encoded by PAICS.
Subsystem: Purine synthesis

- ATP + alpha-D-Ribose 5-phosphate <=> AMP + H+ + 5-Phospho-alpha-D-ribose 1-diphosphate in the cytosol. phosphoribosylpyrophosphate synthetase (EC 2.7.6.1), encoded by PRPS1 or PRPS2 or PRPS1L1 or PRPS1L1.
Subsystem: Histidine metabolism

- 2-Oxoglutarate + L-Tyrosine <=> 3-(4-Hydroxyphenyl)pyruvate + L-Glutamate in the cytosol. tyrosine transaminase (EC 2.6.1.1, 2.6.1.5, 2.6.1.57), encoded by GOT1.
Subsystem: Tyrosine, Tryptophan, and Phenylalanine Metabolism

- FADH2 [cytosol] <=> FADH2 [mitochondrion]. FADH2 transport, mitochondria, no gene assigned.
- FAD [cytosol] <=> FAD [mitochondrion]. FAD transport by free diffusion, mitochondria, no gene assigned.
Subsystem: Transport, mitochondria

- ATP + H2O => ADP + H+ + Phosphate in the cytosol. ATP maintenance requirement (EC 3.6.1.15, 3.6.1.3, 3.6.1.5), no gene assigned.
Subsystem: Biomass and maintenance functions